Cardiolipin Biosynthesis CL(16:0/16:1(9Z)/16:1(9Z)/16:0) (SMP0068512, PW069525)

Organism: Mus musculus
Category: Metabolite Pathway / Metabolic
Propagated by homology from SMP0027063

Reactions:
1. NADH + Dihydroxyacetone phosphate + Hydrogen Ion => NAD + Glycerol 3-phosphate; catalysed by Glycerol-3-phosphate dehydrogenase [NAD(+)], cytoplasmic (Gpd1)
2. Palmityl-CoA + Glycerol 3-phosphate => Coenzyme A + LPA(16:0/0:0); catalysed by Glycerol-3-phosphate acyltransferase 1, mitochondrial (Gpam)
3. LPA(16:0/0:0) + Palmitoleyl-CoA => Coenzyme A + PA(16:0/16:1(9Z)); catalysed by 1-acyl-sn-glycerol-3-phosphate acyltransferase epsilon (Agpat5)
4. Transport: PA(16:0/16:1(9Z)) [Mitochondrial Outer Membrane] => PA(16:0/16:1(9Z)) [Mitochondrial Inner Membrane]
5. Cytidine triphosphate + PA(16:0/16:1(9Z)) => CDP-DG(16:0/16:1(9Z)) + Pyrophosphate; catalysed by Phosphatidate cytidylyltransferase 2 (Cds2); EC 2.7.7.41
6. CDP-DG(16:0/16:1(9Z)) + Glycerol 3-phosphate => PGP(16:0/16:1(9Z)) + Cytidine monophosphate; catalysed by CDP-diacylglycerol--glycerol-3-phosphate 3-phosphatidyltransferase, mitochondrial (Pgs1); EC 2.7.8.5
7. PGP(16:0/16:1(9Z)) + Water => PG(16:0/16:1(9Z)) + Phosphate; catalysed by Phosphatidylglycerophosphatase and protein-tyrosine phosphatase 1 (Ptpmt1)
8. PG(16:0/16:1(9Z)) + CDP-DG(16:1(9Z)/16:0) => Cytidine monophosphate + CL(16:0/16:1(9Z)/16:1(9Z)/16:0); catalysed by Cardiolipin synthase (CMP-forming) (Crls1)

Linked pathways:
Glycolysis via Dihydroxyacetone phosphate

Proteins:
Glycerol-3-phosphate acyltransferase 1, mitochondrial (Gpam, Q61586); Phosphatidylglycerophosphatase and protein-tyrosine phosphatase 1 (Ptpmt1, Q66GT5); CDP-diacylglycerol--glycerol-3-phosphate 3-phosphatidyltransferase, mitochondrial (Pgs1, Q8BHF7); Phosphatidate cytidylyltransferase 2 (Cds2, Q99L43); 1-acyl-sn-glycerol-3-phosphate acyltransferase epsilon (Agpat5, Q9D1E8); Cardiolipin synthase (CMP-forming) (Crls1, Q80ZM8); Glycerol-3-phosphate dehydrogenase [NAD(+)], cytoplasmic (Gpd1, P13707)

Metabolites:
CDP-DG(16:0/16:1(9Z)); CDP-DG(16:1(9Z)/16:0); CL(16:0/16:1(9Z)/16:1(9Z)/16:0); Coenzyme A; Cytidine monophosphate; Cytidine triphosphate; Dihydroxyacetone phosphate; Glycerol 3-phosphate; Hydrogen Ion; LPA(16:0/0:0); NAD; NADH; PA(16:0/16:1(9Z)); PG(16:0/16:1(9Z)); PGP(16:0/16:1(9Z)); Palmitoleyl-CoA; Palmityl-CoA; Phosphate; Pyrophosphate; Water

Description:
Cardiolipin (CL) is an important component of the inner mitochondrial membrane where it constitutes about 20% of the total lipid composition. It is essential for the optimal function of numerous enzymes that are involved in mitochondrial energy metabolism (Wikipedia). Cardiolipin biosynthesis occurs mainly in the mitochondria, but there also exists an alternative synthesis route for CDP-diacylglycerol that takes place in the endoplasmic reticulum. This second route may supplement this pathway. All membrane-localized enzymes are coloured dark green in the image. First, dihydroxyacetone phosphate (or glycerone phosphate) from glycolysis is used by the cytosolic enzyme glycerol-3-phosphate dehydrogenase [NAD(+)] to synthesize sn-glycerol 3-phosphate. Second, the mitochondrial outer membrane enzyme glycerol-3-phosphate acyltransferase esterifies an acyl-group to the sn-1 position of sn-glycerol 3-phosphate to form 1-acyl-sn-glycerol 3-phosphate (lysophosphatidic acid or LPA). Third, the enzyme 1-acyl-sn-glycerol-3-phosphate acyltransferase converts LPA into phosphatidic acid (PA or 1,2-diacyl-sn-glycerol 3-phosphate) by esterifying an acyl-group to the sn-2 position of the glycerol backbone. PA is then transferred to the inner mitochondrial membrane to continue cardiolipin synthesis. Fourth, magnesium-dependent phosphatidate cytidylyltransferase catalyzes the conversion of PA into CDP-diacylglycerol. Fifth, CDP-diacylglycerol--glycerol-3-phosphate 3-phosphatidyltransferase synthesizes phosphatidylglycerophosphate (PGP). Sixth, phosphatidylglycerophosphatase and protein-tyrosine phosphatase dephosphorylates PGP to form phosphatidylglycerol (PG). Last, cardiolipin synthase catalyzes the synthesis of cardiolipin by transferring a phosphatidyl group from a second CDP-diacylglycerol to PG. It requires a divalent metal cation cofactor.

References:
PMID 22409430